Organism: Mus musculus
Category: Metabolic
Propagated by homology from PW039771

## Description
A triglyceride (TG, triacylglycerol, TAG, or triacylglyceride) is an ester derived from glycerol and three fatty acids. Triglycerides are the main constituents of body fat in humans and other animals, as well as vegetable fat. They are also present in the blood to enable the bidirectional transference of adipose fat and blood glucose from the liver, and are a major component of human skin oils. (Wikipedia) De novo biosynthesis of triglycerides is also known as the phosphatidic acid pathway, and it is mainly associated with the liver and adipose tissue. All membrane-localized enzymes are coloured dark green in the image. First, dihydroxyacetone phosphate (or glycerone phosphate) from glycolysis is used by the cytosolic enzyme glycerol-3-phosphate dehydrogenase [NAD(+)] to synthesize sn-glycerol 3-phosphate. Second, the mitochondrial outer membrane enzyme glycerol-3-phosphate acyltransferase esterifies an acyl-group to the sn-1 position of sn-glycerol 3-phosphate to form 1-acyl-sn-glycerol 3-phosphate (lysophosphatidic acid or LPA). The next three steps are localized to the endoplasmic reticulum membrane. The enzyme 1-acyl-sn-glycerol-3-phosphate acyltransferase converts LPA into phosphatidic acid (1,2-diacyl-sn-glycerol 3-phosphate) by esterifying an acyl-group to the sn-2 position of the glycerol backbone. Next, magnesium-dependent phosphatidate phosphatase catalyzes the conversion of phosphatidic acid into diacylglycerol. Last, the enzyme diacylglycerol O-acyltransferase synthesizes triacylglycerol from diacylglycerol and a fatty acyl-CoA.

## Reactions among these elements
1. Dihydroxyacetone phosphate + NADH => Glycerol 3-phosphate + NAD; catalyst: Glycerol-3-phosphate dehydrogenase [NAD(+)], cytoplasmic (Gpd1)
2. Anteisopentacosanoyl-CoA + Glycerol 3-phosphate => Coenzyme A + LysoPA(a-25:0/0:0); catalyst: Glycerol-3-phosphate acyltransferase (Gpam)
3. LysoPA(a-25:0/0:0) + Pentadecanoyl-CoA => Coenzyme A + PA(a-25:0/15:0); catalyst: 1-Acyl-sn-glycerol-3-phosphate acyltransferase (Agpat2)
4. PA(a-25:0/15:0) + Water => DG(a-25:0/15:0/0:0) + Phosphate; catalyst: Phosphatidate phosphatase (Lpin1)
5. DG(a-25:0/15:0/0:0) + Anteisoheneicosanoyl-CoA => TG(a-25:0/15:0/a-21:0) + Coenzyme A; catalyst: Diacylglycerol O-acyltransferase

## Proteins
Glycerol-3-phosphate dehydrogenase [NAD(+)], cytoplasmic (Gpd1, P13707); Glycerol-3-phosphate dehydrogenase [NAD(+)], cytoplasmic (Gpd1, Q5DTS5); Glycerol-3-phosphate acyltransferase; 1-acyl-sn-glycerol-3-phosphate acyltransferase

## Genes in the diagram
Gpam, Agpat1, Lpin1, Dgat1

## Metabolites
Anteisoheneicosanoyl-CoA; Anteisopentacosanoyl-CoA; Coenzyme A; DG(a-25:0/15:0/0:0); Dihydroxyacetone phosphate; Glycerol 3-phosphate; Hydrogen Ion; LysoPA(a-25:0/0:0); NAD; NADH; PA(a-25:0/15:0); Pentadecanoyl-CoA; Phosphate; TG(a-25:0/15:0/a-21:0); Water

Pathway: De Novo Triacylglycerol Biosynthesis TG(a-25:0/15:0/a-21:0) (PW148454)